Pathway: D-Amino acid metabolism - Streptococcus mutans LJ23 (serotype k)
KEGG pathway smj00470
Organism: Streptococcus mutans LJ23 (serotype k) (Prokaryotes > Bacteria > Bacilli > Streptococcus)
The steps and any description are KEGG's general ones. This genome's genes are matched to them by orthology.
Class: Metabolism > Metabolism of other amino acids

Reactions:
* L-Arginine <=> D-Arginine (R00567, EC 5.1.1.10). Catalysed by amino-acid racemase: SMULJ23_0043.
* L-Alanine <=> D-Alanine (R00401, EC 5.1.1.1). Catalysed by alanine racemase: alr (SMULJ23_0324).
* D-Alanine => D-Alanyl-D-alanine. ATP + 2 D-Alanine <=> ADP + Orthophosphate + D-Alanyl-D-alanine (R01150, EC 6.3.2.4). Catalysed by D-alanine-D-alanine ligase: ddl (SMULJ23_1386).
* D-Alanine => O-D-Alanyl-poly(ribitol phosphate). ATP + D-Alanine + Poly(ribitol phosphate) <=> AMP + Diphosphate + O-D-Alanyl-poly(ribitol phosphate) (R02718, EC 6.1.1.13). Catalysed by D-alanine--poly(phosphoribitol) ligase subunit 1: dltA (SMULJ23_0444); D-alanine--poly(phosphoribitol) ligase subunit 2: dltC (SMULJ23_0446).
* L-Glutamine <=> D-Glutamine (R00579, EC 5.1.1.10). Catalysed by amino-acid racemase: SMULJ23_0043.
* D-Glutamate => UDP-N-acetylmuramoyl-L-alanyl-D-glutamate. ATP + UDP-N-acetylmuramoyl-L-alanine + D-Glutamate <=> ADP + Orthophosphate + UDP-N-acetylmuramoyl-L-alanyl-D-glutamate (R02783, EC 6.3.2.9). Catalysed by UDP-N-acetylmuramoylalanine--D-glutamate ligase: murD (SMULJ23_1441).
* L-Glutamate <=> D-Glutamate (R00260, EC 5.1.1.3). Catalysed by glutamate racemase: murI (SMULJ23_0418).
* L-Serine <=> D-Serine (R00589, EC 5.1.1.10). Catalysed by amino-acid racemase: SMULJ23_0043.
* L-Ornithine <=> D-Ornithine (R00672, EC 5.1.1.10). Catalysed by amino-acid racemase: SMULJ23_0043.
* L-Cysteine <=> D-Cysteine (R00903, EC 5.1.1.10). Catalysed by amino-acid racemase: SMULJ23_0043.
* meso-2,6-Diaminoheptanedioate => L-Lysine. meso-2,6-Diaminoheptanedioate <=> L-Lysine + CO2 (R00451, EC 4.1.1.20). Catalysed by diaminopimelate decarboxylase: lysA (SMULJ23_0416).
* L-Lysine <=> D-Lysine (R00460, EC 5.1.1.10). Catalysed by amino-acid racemase: SMULJ23_0043.
